SRR9205563.asm1 (Gibbons-Lab/2021_microbiome_course_data): Pyruvate metabolism
Organism: an organism or community that the file does not name
20 reactions and 25 genes.
The model file names no subsystems; reactions are grouped by the subsystem or pathway that their identifiers have in BiGG, VMH, KEGG or MetaCyc, so a group may be only a fragment of its pathway.

1. AADb
   Acetate + ATP ⇌ Acetyl-adenylate + Diphosphate  (cytosol)
   Genes: k141_18_76

2. AADa
   Acetyl-adenylate + CoA ⇌ Acetyl-CoA + AMP  (cytosol)
   Genes: k141_18_76

3. Acetaldehyde dehydrogenase (acetylating) (ACALD), EC 1.2.1.10
   Acetaldehyde + CoA + NAD+ ⇌ Acetyl-CoA + H+ + NADH  (cytosol)
   Genes: k141_18_89

4. Phosphotransacetylase (PTAr), EC 2.3.1.8
   Acetyl-CoA + Phosphate ⇌ Acetyl phosphate + CoA  (cytosol)
   Genes: k141_130_8 or k141_82_187

5. Acetate kinase (ACKr), EC 2.7.2.1, 2.7.2.15
   Acetate + ATP ⇌ Acetyl phosphate + ADP  (cytosol)
   Genes: k141_72_104 or k141_82_188

6. Succinyl-CoA:acetate CoA transferase (SUCOAACTr), EC 2.8.3.18
   Acetate + Succinyl-CoA ⇌ Acetyl-CoA + Succinate  (cytosol)
   Genes: k141_92_79

7. 2-alpha-Hydroxyethylthiamine diphosphate lipoamide (ACLS_d)
   Hydroxy ethyl Thiamin diphosphate + Lipoamide ⇌ S-Acetyldihydrolipoamide + Thiamine diphosphate  (cytosol)
   Genes: k141_29_30

8. Acetyl-CoA synthetase (ACS), EC 6.2.1.1
   Acetate + ATP + CoA → Acetyl-CoA + AMP + Diphosphate  (cytosol)
   Genes: k141_18_76

9. Aldose reductase (acetol) (ALR3)
   Acetol cytosol + H+ + NADPH → (S)-Propane-1,2-diol + NADP+  (cytosol)
   Genes: k141_69_27

10. D-Lactaldehyde NAD+ oxidoreductase (glutathione-formylating) (LALDO)
   Reduced glutathione + D-Lactaldehyde + NAD+ ⇌ H+ + (R)-S-Lactoylglutathione + NADH  (cytosol)

11. Lactate racemase (LacR), EC 5.1.2.1
   L-Lactate ⇌ D-Lactate  (cytosol)

12. D-lactate dehydrogenase (LDH_D), EC 1.1.1.28
   D-Lactate + NAD+ ⇌ H+ + NADH + Pyruvate  (cytosol)
   Genes: k141_104_64 or k141_123_57

13. Pyruvate formate lyase (PFL), EC 2.3.1.54
   CoA + Pyruvate → Acetyl-CoA + Formate  (cytosol)
   Genes: k141_27_17 or k141_61_144 or (k141_27_17 and k141_27_18) or (k141_61_144 and k141_61_145)

14. Pyruvate flavodoxin oxidoreductase (PFOR), EC 1.2.7.-, 1.2.7.1
   CoA + Flavodoxin (oxidized) - obsolete + H+ + Pyruvate → Acetyl-CoA + CO2 + Flavodoxin (reduced) - obsolete  (cytosol)
   Genes: (k141_23_31 and k141_45_9) or (k141_29_31 and k141_45_9)

15. Pyruvate oxidase (PYROX_1)
   H+ + O2 + Phosphate + Pyruvate → Acetyl phosphate + CO2 + Hydrogen peroxide  (cytosol)
   Genes: k141_46_42

16. Sodium transport out via ABC system (NAabcO), EC 3.6.3.15, 3.6.3.7
   ATP [cytosol] + H2O [cytosol] + Sodium [cytosol] → ADP [cytosol] + H+ [cytosol] + Sodium [extracellular space] + Phosphate [cytosol]
   Genes: k141_59_90 or (k141_33_34 and k141_33_35)

17. Oxaloacetate decarboxylase (OAADC), EC 1.1.1.38, 1.1.1.40, 4.1.1.3
   H+ + Oxaloacetate → CO2 + Pyruvate  (cytosol)
   Genes: k141_130_8 or k141_50_28

18. Oxaloacetate decarboxylase sodium pump (OAADCS)
   H+ [cytosol] + 2 Sodium [cytosol] + Oxaloacetate [cytosol] → CO2 [cytosol] + 2 Sodium [periplasm] + Pyruvate [cytosol]
   Genes: k141_50_28 and k141_62_24

19. Alcohol dehydrogenase  reverse rxn  acetaldehyde   ethanol (ALCD2ir), EC 1.1.1.1, 1.1.1.71
   Acetaldehyde + H+ + NADH ⇌ Ethanol + NAD+  (cytosol)
   Genes: k141_105_4 or k141_18_89

20. Alcohol dehydrogenase (ethanol) (ALCD2x), EC 1.1.1.1, 1.1.1.71
   Ethanol + NAD+ ⇌ Acetaldehyde + H+ + NADH  (cytosol)
   Genes: k141_105_4 or k141_18_89